Cardiolipin Biosynthesis CL(18:2(9Z,12Z)/18:0/18:1(9Z)/14:0) (PW300658)

Organism: Mus musculus
Category: Metabolic
Propagated by homology from PW218950

Description
Cardiolipin (CL) is an important component of the inner mitochondrial membrane where it constitutes about 20% of the total lipid composition. It is essential for the optimal function of numerous enzymes that are involved in mitochondrial energy metabolism (Wikipedia). Cardiolipin biosynthesis occurs mainly in the mitochondria, but there also exists an alternative synthesis route for CDP-diacylglycerol that takes place in the endoplasmic reticulum. This second route may supplement this pathway. All membrane-localized enzymes are coloured dark green in the image. First, dihydroxyacetone phosphate (or glycerone phosphate) from glycolysis is used by the cytosolic enzyme glycerol-3-phosphate dehydrogenase [NAD(+)] to synthesize sn-glycerol 3-phosphate. Second, the mitochondrial outer membrane enzyme glycerol-3-phosphate acyltransferase esterifies an acyl-group to the sn-1 position of sn-glycerol 3-phosphate to form 1-acyl-sn-glycerol 3-phosphate (lysophosphatidic acid or LPA). Third, the enzyme 1-acyl-sn-glycerol-3-phosphate acyltransferase converts LPA into phosphatidic acid (PA or 1,2-diacyl-sn-glycerol 3-phosphate) by esterifying an acyl-group to the sn-2 position of the glycerol backbone. PA is then transferred to the inner mitochondrial membrane to continue cardiolipin synthesis. Fourth, magnesium-dependent phosphatidate cytidylyltransferase catalyzes the conversion of PA into CDP-diacylglycerol. Fifth, CDP-diacylglycerol--glycerol-3-phosphate 3-phosphatidyltransferase synthesizes phosphatidylglycerophosphate (PGP). Sixth, phosphatidylglycerophosphatase and protein-tyrosine phosphatase dephosphorylates PGP to form phosphatidylglycerol (PG). Last, cardiolipin synthase catalyzes the synthesis of cardiolipin by transferring a phosphatidyl group from a second CDP-diacylglycerol to PG. It requires a divalent metal cation cofactor.

Reactions among these elements
1. Dihydroxyacetone phosphate + NADH => Glycerol 3-phosphate + NAD; catalysed by Glycerol-3-phosphate dehydrogenase [NAD(+)], cytoplasmic (Gpd1)
2. Linoleoyl-CoA + Glycerol 3-phosphate => Coenzyme A + LysoPA(18:2(9Z,12Z)/0:0); catalysed by Glycerol-3-phosphate acyltransferase (Gpam), glycerol-3-phosphate acyltransferase
3. LysoPA(18:2(9Z,12Z)/0:0) + Stearoyl-CoA => PA(18:2(9Z,12Z)/18:0) + Coenzyme A; catalysed by 1-Acyl-sn-glycerol-3-phosphate acyltransferase epsilon (Agpat5)
4. Cytidine triphosphate + PA(18:2(9Z,12Z)/18:0) => Pyrophosphate + CDP-DG(18:2(9Z,12Z)/18:0); catalysed by Phosphatidate cytidylyltransferase 2 (Cds2)
5. CDP-DG(18:2(9Z,12Z)/18:0) + Glycerol 3-phosphate => PGP(18:2(9Z,12Z)/18:0) + Cytidine monophosphate; catalysed by CDP-diacylglycerol--glycerol-3-phosphate 3-phosphatidyltransferase, mitochondrial (Pgs1)

Proteins
Glycerol-3-phosphate dehydrogenase [NAD(+)], cytoplasmic (Gpd1, P13707); Glycerol-3-phosphate dehydrogenase [NAD(+)], cytoplasmic (Gpd1, Q5DTS5); 1-Acyl-sn-glycerol-3-phosphate acyltransferase epsilon (Agpat5, Q9D1E8); 1-acyl-sn-glycerol-3-phosphate acyltransferase epsilon (Agpat5, Q8CGN6); Phosphatidate cytidylyltransferase 2 (Cds2, Q99L43); Phosphatidate cytidylyltransferase 2 (Cds2, Q6NSU1); CDP-diacylglycerol--glycerol-3-phosphate 3-phosphatidyltransferase, mitochondrial (Pgs1, Q8BHF7); CDP-diacylglycerol--glycerol-3-phosphate 3-phosphatidyltransferase, mitochondrial (Pgs1, Q8R4R7); Phosphatidylglycerophosphatase and protein-tyrosine phosphatase 1 (Ptpmt1, Q66GT5); Phosphatidylglycerophosphatase and protein-tyrosine phosphatase 1 (Ptpmt1, Q9D622); Glycerol-3-phosphate acyltransferase; Cardiolipin synthase

Genes in the diagram
Gpam, Crls1

Metabolites
CDP-DG(18:1(9Z)/14:0); CDP-DG(18:2(9Z,12Z)/18:0); Coenzyme A; Cytidine monophosphate; Cytidine triphosphate; Dihydroxyacetone phosphate; Glycerol 3-phosphate; Hydrogen Ion; Linoleoyl-CoA; LysoPA(18:2(9Z,12Z)/0:0); NAD; NADH; PA(18:2(9Z,12Z)/18:0); PG(16:0/16:0); PGP(18:2(9Z,12Z)/18:0); Phosphate; Pyrophosphate; Stearoyl-CoA; Water